One subsystem of AGORA 1.03 Coprococcus catus GD/7, a genome-scale metabolic model of Coprococcus catus GD/7: 19 reactions and 15 genes.

- L-aspartate(1-) + H2O + O2 => Hydrogen peroxide + Ammonium + Oxaloacetate in the cytosol. L-aspartate oxidase (EC 1.4.3.16, 1.4.3.2), encoded by g.3102.peg.2288.
- L-aspartate(1-) + Fumarate => H+ + Iminoaspartate + Succinate in the cytosol. L-aspartate oxidase (EC 1.5.99), no gene assigned.
- Dihydroxyacetone phosphate + Iminoaspartate => 2 H2O + phosphate + quinolinate(2-) in the cytosol. quinolinate synthase (EC 2.5.1.72), encoded by 717962.3.peg.343.
- 2 H+ + 5-Phospho-alpha-D-ribose 1-diphosphate + quinolinate(2-) => CO2 + Nicotinate D-ribonucleotide + Diphosphate in the cytosol. Nicotinate-Nucleotide Diphosphorylase (Carboxylating) (EC 2.4.2.19), encoded by 717962.3.peg.341.
- ATP + H+ + Nicotinate D-ribonucleotide => Deamino-NAD+ + Diphosphate in the cytosol. Nicotinate-Nucleotide Adenylyltransferase (EC 2.7.7.1, 2.7.7.18), encoded by 717962.3.peg.1737.
- ATP + Deamino-NAD+ + Ammonium => AMP + H+ + NAD+ + Diphosphate in the cytosol. NAD synthase (nh3) (EC 6.3.1.5, 6.3.5.1), encoded by 717962.3.peg.3243.
- ATP + Deamino-NAD+ + L-glutamine + H2O => AMP + L-glutamate(1-) + H+ + NAD+ + Diphosphate in the cytosol. NAD Synthase (Glutamine-Hydrolysing) (EC 6.3.5.1), encoded by g.3102.peg.2362.
- 5,6-Dimethylbenzimidazole + Nicotinate D-ribonucleotide => N1-(5-Phospho-alpha-D-ribosyl)-5,6-dimethylbenzimidazole + H+ + Nicotinate in the cytosol. Nicotinate-nucleotide dimethylbenzimidazole phosphoribosyltransferase (EC 2.4.2.21), encoded by g.3102.peg.128.
- H+ + Nicotinate + 5-Phospho-alpha-D-ribose 1-diphosphate => Nicotinate D-ribonucleotide + Diphosphate in the cytosol. NAPRTase (EC 2.4.2.11), encoded by g.3102.peg.2784.
- H2O + Nicotinate D-ribonucleotide => Nicotinate D-ribonucleoside + phosphate in the cytosol. Nicotinate D-Ribonucleotide Phosphohydrolase (EC 3.1.3.-, 3.1.3.5), encoded by g.3102.peg.2647.
- H+ + Nicotinate + alpha-D-Ribose 1-phosphate <=> Nicotinate D-ribonucleoside + phosphate in the cytosol. nucleotide phosphatase (EC 2.4.2.1), encoded by g.3102.peg.1228.
- L-aspartate(1-) + O2 => Hydrogen peroxide + H+ + Iminoaspartate in the cytosol. L-aspartate oxidase (EC 1.4.3.16), encoded by g.3102.peg.2288.
- L-aspartate(1-) + FMN => Reduced FMN + H+ + Iminoaspartate in the cytosol. L-aspartate oxidase, encoded by 717962.3.peg.340.
- ATP + NAD+ => ADP + H+ + NADP+ in the cytosol. NAD Kinase (EC 2.7.1.23), encoded by g.3102.peg.3206.
- dTTP + NAD+ => dTDP + H+ + NADP+ in the cytosol. NAD kinase (dTTP) (EC 2.7.1.23), encoded by g.3102.peg.3206.
- ATP + H+ + NMN => NAD+ + Diphosphate in the cytosol. nicotinamide-nucleotide adenylyltransferase (EC 2.7.7.1, 2.7.7.18), encoded by g.3102.peg.303.
- ADP + H+ + NMN => ATP + N-Ribosylnicotinamide in the cytosol. NMN phosphatase, encoded by g.3102.peg.2791.
- phosphate + N-Ribosylnicotinamide <=> H+ + Nicotinamide + alpha-D-Ribose 1-phosphate in the cytosol. Purine-Nucleoside Phosphorylase (EC 2.4.2, 2.4.2.1), encoded by g.3102.peg.1228.
- H2O + Nicotinamide => Nicotinate + Ammonium in the cytosol. nicotinamidase (EC 3.5.1.19), encoded by g.3102.peg.1493.

Genes: g.3102.peg.2288, 717962.3.peg.340, g.3102.peg.3206, 717962.3.peg.3243, g.3102.peg.2362, g.3102.peg.2784, g.3102.peg.303, g.3102.peg.2791, g.3102.peg.1493, 717962.3.peg.1737, g.3102.peg.128, 717962.3.peg.341, g.3102.peg.1228, g.3102.peg.2647, 717962.3.peg.343

Subsystem: NAD metabolism